E. coli iJR904 (bioasp/meneco-pp): genome-scale metabolic model of an organism or community that the file does not name
File 2159.sbml in the GitHub repository bioasp/meneco-pp.

The model has 1428 reactions, 1967 metabolites and 0 genes. Metabolites by compartment: cytosol 951, periplasm 418, boundary 299, extraorganism 299.
The model file names no subsystems; reactions are grouped by the subsystem or pathway that their identifiers have in BiGG, VMH, KEGG or MetaCyc, so a group may be only a fragment of its pathway.

Subsystems (reactions, genes):
- Transport, Inner Membrane: 169, 0
- Transport, Outer Membrane Porin: 142, 0
- Glycerophospholipid metabolism: 137, 0
- Exchange/demand reaction: 116, 0
- Alternate Carbon Metabolism: 113, 0
- Cofactor and Prosthetic Group Biosynthesis: 101, 0
- Cell Envelope Biosynthesis: 85, 0
- Nucleotide Salvage Pathway: 80, 0
- Exchange and demand reactions: 66, 0
- Inorganic Ion Transport and Metabolism: 62, 0
- Lipopolysaccharide Biosynthesis / Recycling: 39, 0
- Oxidative Phosphorylation: 26, 0
- Arginine and proline metabolism: 24, 0
- Murein Recycling: 21, 0
- Membrane Lipid Metabolism: 19, 0
- Transport, Outer Membrane: 18, 0
- Glycolysis / Gluconeogenesis: 18, 0
- Purine and Pyrimidine Biosynthesis: 17, 0
- Tyrosine, Tryptophan, and Phenylalanine Metabolism: 13, 0
- Threonine and Lysine Metabolism: 13, 0
- Methionine Metabolism: 12, 0
- Valine, leucine, and isoleucine metabolism: 11, 0
- Reactions with no subsystem: 11, 0
- Murein Biosynthesis: 11, 0
- tRNA charging: 10, 0
- Glycine and Serine Metabolism: 9, 0
- Pyruvate metabolism: 8, 0
- Cysteine Metabolism: 8, 0
- Pentose phosphate pathway: 8, 0
- Nitrogen metabolism: 7, 0
- Histidine metabolism: 7, 0
- Methylglyoxal Metabolism: 6, 0
- Citric Acid Cycle: 5, 0
- Alanine and Aspartate Metabolism: 5, 0
- Folate Metabolism: 4, 0
- Glutamate metabolism: 4, 0
- Anaplerotic Reactions: 3, 0
- Alternate Carbon: 2, 0
- Biomass and maintenance functions: 2, 0
- Transport: 2, 0
- Glyoxylate Metabolism: 2, 0
- Respiration: 2, 0
- Glycine, serine and threonine metabolism: 1, 0
- Alternate Carbon and Nitrogen source, Amines and Polyamines Metabolism: 1, 0
- ROS Detoxification: 1, 0
- Sulfite metabolism: 1, 0
- Transport, periplasmatic: 1, 0
- Fatty acid oxidation: 1, 0
- Propanoate metabolism: 1, 0
- Sulfur metabolism: 1, 0
- Glycine, serine, alanine, and threonine metabolism: 1, 0
- Nucleotides and nucleic acids: 1, 0